AGORA2 Clostridium botulinum NCTC 2916: Xylene degradation
Organism: Clostridium botulinum NCTC 2916
3 reactions and 2 genes.

1. 2-Hydroxy-3-carboxy-6-oxo-7-methylocta-2,4-dienoate carboxy-lyase
   2-Hydroxy-3-carboxy-6-oxo-7-methylocta-2,4-dienoate + H+ <-> 2-Hydroxy-6-oxo-7-methylocta-2,4-dienoate + CO2  (cytosol)
   Genes: WP_003356685.1

2. 2-Hydroxy-6-oxo-7-methylocta-2,4-dienoate acylhydrolase
   2-Hydroxy-6-oxo-7-methylocta-2,4-dienoate + H2O <-> H+ + Isobutyrate, 2-Methylpropanoate + 2-Oxopent-4-enoate  (cytosol)
   Genes: CBN_RS04600

3. 2-hydroxymuconic semi-aldehyde (m-xylene)
   Acetate + H+ + 2-Oxopent-4-enoate <-> 2-Hydroxy-6-oxo-hept-2,4-dienoate + H2O  (cytosol)
   Genes: CBN_RS04600